One subsystem of AGORA2 Helicobacter pylori HP250BFiii, a genome-scale metabolic model of Helicobacter pylori HP250BFiii, version 2.01: 3 reactions and 6 genes.
Reactions are grouped by the subsystem they have in other AGORA2 strains.

reaction | equation | compartment | EC | gene rule | PMID
Superoxide Dismutase | 2 H+ + 2 superoxide → Hydrogen peroxide + O2 | cytoplasm | 1.15.1.1 | HMPREF1445_RS05935 | -
hydrogen peroxide reductase (thioredoxin) | Hydrogen peroxide + Reduced thioredoxin → 2 H2O + Oxidized thioredoxin | cytoplasm | 1.11.1.7 | HMPREF1445_RS09400 or HMPREF1445_RS07685 | -
Hydrogen-Peroxide:Hydrogen-Peroxide Oxidoreductase Ec:1.11.1.6 | 2 Hydrogen peroxide → 2 H2O + O2 | cytoplasm | 1.11.1.6 | HMPREF1445_RS09640 or WP_001949800.1 or HMPREF1445_RS08740 or HMPREF1445_RS09640 or HMPREF1445_RS08740 or WP_001949800.1 | -

Genes: HMPREF1445_RS05935, HMPREF1445_RS09400, HMPREF1445_RS07685, HMPREF1445_RS09640, WP_001949800.1, HMPREF1445_RS08740

Subsystem: ROS detoxification